Staphylococcus_aureus_subsp._aureus_Mu3_SEED_model (yw595/SEED), a genome-scale metabolic model of Staphylococcus aureus subsp. aureus Mu3: subsystems with one or two reactions

Threonine degradation
1. L-Threonine acetaldehyde-lyase (rxn00541), EC 4.1.2.5
   L-Threonine <-> Glycine + Acetaldehyde  (cytosol)
   Genes: peg.1210
2. Succinyl-CoA:glycine C-succinyl-transferase(decarboxylating) (rxn00274), EC 2.3.1.37
   Acetyl-CoA + Glycine <-> CoA + L-2-Amino-acetoacetate  (cytosol)
   Genes: peg.516

Acetyl-CoA fermentation to Butyrate
1. (S)-3-Hydroxybutanoyl-CoA:NAD+ oxidoreductase (rxn01451), EC 1.1.1.35
   NAD + (S)-3-Hydroxybutyryl-CoA <-> NADH + H+ + Acetoacetyl-CoA  (cytosol)
   Genes: (peg.210) or (peg.2153)

CMP-N-acetylneuraminate Biosynthesis
1. UDP-N-acetyl-D-glucosamine 2-epimerase (rxn00292), EC 5.1.3.14
   H2O + UDP-N-acetylglucosamine <-> UDP + N-Acetyl-D-mannosamine  (cytosol)
   Genes: peg.1944
2. ATP:N-acyl-D-mannosamine 6-phosphotransferase (rxn01951), EC 2.7.1.60
   ATP + N-Acetyl-D-mannosamine <-> ADP + N-Acetylmannosamine 6-phosphate  (cytosol)
   Genes: peg.291

Acetoin, butanediol metabolism
1. (R,R)-Butane-2,3-diol:NAD+ oxidoreductase (rxn02112), EC 1.1.1.4
   NAD + BDOH <-> NADH + H+ + ACTN  (cytosol)
   Genes: peg.110
2. Acetoin:NAD+ oxidoreductase (rxn01685), EC 1.1.1.5
   NAD + ACTN <-> NADH + H+ + DTYL  (cytosol)
   Genes: peg.110

Dihydroxyacetone kinases
1. Phosphoenolpyruvate:glycerone phosphotransferase (rxn00745), EC 2.7.1.121
   Phosphoenolpyruvate + Glycerone <-> Pyruvate + Glycerone-phosphate  (cytosol)
   Genes: peg.610

Maltose and Maltodextrin Utilization
1. Acetyl-CoA:maltose O-acetyltransferase (rxn01133), EC 2.3.1.79
   Acetyl-CoA + Maltose -> CoA + Acetyl-maltose  (cytosol)
   Genes: peg.2342
2. alpha-D-Glucoside glucohydrolase (rxn00022), EC 3.2.1.20
   H2O + Maltose <-> 2 D-Glucose  (cytosol)
   Genes: peg.1390

Methicillin resistance in Staphylococci
1. UDP-N-acetylmuramoyl-L-alanyl-D-glutamate:meso-2,6- (rxn02011), EC 6.3.2.13
   ATP + meso-2,6-Diaminopimelate + UDP-N-acetylmuramoyl-L-alanyl-D-glutamate -> ADP + Phosphate + H+ + UDP-N-acetylmuramoyl-L-alanyl-D-gamma-glutamyl-meso-2-6-diaminopimelate  (cytosol)
   Genes: peg.935

Mannitol Utilization
1. D-Mannitol-1-phosphate:NAD+ 5-oxidoreductase (rxn00546), EC 1.1.1.17
   NAD + D-mannitol-1-phosphate <-> NADH + H+ + D-fructose-6-phosphate  (cytosol)
   Genes: peg.1985

Pyridoxin (Vitamin B6) Biosynthesis
1. D-erythrose 4-phosphate:NAD+ oxidoreductase (rxn01331), EC 1.2.1.72
   H2O + NAD + D-Erythrose4-phosphate <-> NADH + 2 H+ + 4-Phosphoerythronate  (cytosol)
   Genes: peg.723
2. rxn05144
   3 H2O + Phosphate + Pyridoxal phosphate + L-Glutamate + 2 H+ -> L-Glutamine + Glyceraldehyde3-phosphate + D-Ribulose5-phosphate  (cytosol)
   Genes: peg.485

Lysine degradation
1. L-Lysine carboxy-lyase (rxn00322), EC 4.1.1.18
   L-Lysine + H+ -> CO2 + Cadaverine  (cytosol)
   Genes: peg.447

D-Tagatose and Galactitol Utilization
1. Galactitol-1-phosphate:NAD oxidoreductase (rxn03856), EC 1.1.1.-, 1.1.1.251
   NAD + Galactitol 1-phosphate <-> NADH + H+ + D-Tagatose 6-phosphate  (cytosol)
   Genes: peg.227
2. ATP:D-tagatose-6-phosphate 1-phosphotransferase (rxn02314), EC 2.7.1.144
   ATP + D-Tagatose 6-phosphate <-> ADP + D-Tagatose 1,6-biphosphate  (cytosol)
   Genes: (peg.1565) or (peg.653)

Polyamine Metabolism
1. L-Arginine carboxy-lyase (rxn00405), EC 4.1.1.19
   L-Arginine + H+ -> CO2 + Agmatine  (cytosol)
   Genes: peg.447
2. Methylthioadenosine methylthioribohydrolase (rxn01021), EC 3.2.2.9
   H2O + 5-Methylthioadenosine <-> Adenine + 5-Methylthio-D-ribose  (cytosol)
   Genes: peg.1475

Proline Synthesis
1. L-Proline:NAD+ 5-oxidoreductase (rxn00929), EC 1.5.1.2
   NAD + L-Proline <-> NADH + H+ + 1-Pyrroline-5-carboxylate  (cytosol)
   Genes: peg.1386
2. L-Proline:NADP+ 5-oxidoreductase (rxn00931), EC 1.5.1.2
   NADP + L-Proline <-> NADPH + H+ + 1-Pyrroline-5-carboxylate  (cytosol)
   Genes: peg.1386

Fructose utilization
1. ATP:D-fructose-1-phosphate 6-phosphotransferase (rxn01492), EC 2.7.1.56
   ATP + D-fructose-1-phosphate <-> ADP + D-fructose-1,6-bisphosphate  (cytosol)
   Genes: (peg.2018) or (peg.653)

Protein Acetylation and Deacetylation in Bacteria
1. Acetate:CoA ligase (AMP-forming) (rxn00175), EC 6.2.1.1
   ATP + CoA + Acetate + H+ <-> PPi + AMP + Acetyl-CoA  (cytosol)
   Genes: (peg.1600) or (peg.2393)

Teichoic and lipoteichoic acids biosynthesis
1. CTP:sn-glycerol-3-phosphate cytidylyltransferase (rxn00621), EC 2.7.7.39
   CTP + Glycerol-3-phosphate <-> PPi + CDPglycerol  (cytosol)
   Genes: peg.599
2. Undecaprenyl-diphosphate phosphohydrolase (rxn03901), EC 3.6.1.27
   H2O + Bactoprenyl diphosphate -> Phosphate + H+ + Undecaprenylphosphate  (cytosol)
   Genes: peg.639

Pterin biosynthesis
1. NADH:6,7-dihydropteridine oxidoreductase (rxn01313), EC 1.5.1.34
   NADH + H+ + Dihydrobiopterin <-> NAD + Tetrahydrobiopterin  (cytosol)
   Genes: peg.2315
2. NADPH:6,7-dihydropteridine oxidoreductase (rxn01314), EC 1.5.1.34
   NADPH + H+ + Dihydrobiopterin <-> NADP + Tetrahydrobiopterin  (cytosol)
   Genes: peg.2315

Methylcitrate cycle
1. Propanoate:CoA ligase (AMP-forming) (rxn00986), EC 6.2.1.1
   PPi + Propionyladenylate -> ATP + H+ + Propionate  (cytosol)
   Genes: (peg.1600) or (peg.2393)
2. Propinol adenylate:CoA ligase (AMP-forming) (rxn00675), EC 6.2.1.1
   CoA + Propionyladenylate -> AMP + Propionyl-CoA  (cytosol)
   Genes: (peg.1600) or (peg.2393)

Beta-Glucoside Metabolism
1. Arbutin 6-phosphate glucohydrolase (rxn03481), EC 3.2.1.86
   H2O + Arbutin-6P <-> Quinol + beta-D-Glucose 6-phosphate  (cytosol)
   Genes: peg.244
2. Salicin 6-phosphate glucohydrolase (rxn03482), EC 3.2.1.86
   H2O + Salicin-6P <-> beta-D-Glucose 6-phosphate + Saligenin  (cytosol)
   Genes: peg.244

Glycine cleavage system
1. glycine:lipoylprotein oxidoreductase (decarboxylating and (rxn06377), EC 1.4.4.2
   Glycine + H+ + Lipoylprotein -> CO2 + S-Aminomethyldihydrolipoylprotein  (cytosol)
   Genes: peg.1416
2. S-aminomethyldihydrolipoylprotein:(6S)-tetrahydrofolate (rxn06600), EC 2.1.2.10
   Tetrahydrofolate + S-Aminomethyldihydrolipoylprotein -> NH3 + 5-10-Methylenetetrahydrofolate + Dihydrolipolprotein  (cytosol)
   Genes: (peg.775 and peg.1418) or (peg.299 and peg.1418)

Protection from Reactive Oxygen Species
1. Superoxide:superoxide oxidoreductase (rxn00206), EC 1.15.1.1
   2 O2- -> O2 + H2O2  (cytosol)
   Genes: (peg.1431) or (peg.116)
2. hydrogen-peroxide:hydrogen-peroxide oxidoreductase (rxn00006), EC 1.11.1.21, 1.11.1.6
   2 H2O2 -> 2 H2O + O2  (cytosol)
   Genes: peg.1227

Methylglyoxal Metabolism
1. (S)-lactaldehyde:NAD+ oxidoreductase (rxn01053), EC 1.2.1.22
   H2O + NAD + L-Lactaldehyde <-> NADH + 2 H+ + L-Lactate  (cytosol)
   Genes: peg.149
2. S-(2-Hydroxyacyl)glutathione hydrolase (rxn01274), EC 3.1.2.6
   H2O + (R)-S-Lactoylglutathione -> GSH + H+ + D-Lactate  (cytosol)
   Genes: peg.1424

Chitin and N-acetylglucosamine utilization
1. N-Acetyl-D-glucosamine-6-phosphate amidohydrolase (rxn01484), EC 3.5.1.25
   H2O + N-Acetyl-D-glucosamine 6-phosphate <-> Acetate + D-Glucosamine phosphate  (cytosol)
   Genes: peg.655

Threonine anaerobic catabolism gene cluster
1. Acetyl-CoA:formate C-acetyltransferase (rxn04794), EC 2.3.1.54
   CoA + 2-Oxobutyrate <-> Formate + Propionyl-CoA  (cytosol)
   Genes: peg.204
2. ATP:acetate phosphotransferase (rxn00985), EC 2.7.2.1
   ATP + H+ + Propionate <-> ADP + Propionyl phosphate  (cytosol)
   Genes: peg.1578

Hexitol degradation
1. ATP:D-fructose-6-phosphate 1-phosphotransferase (rxn00545), EC 2.7.1.11
   ATP + D-fructose-6-phosphate <-> ADP + D-fructose-1,6-bisphosphate  (cytosol)
   Genes: peg.1565

Calvin-Benson cycle
1. Sedoheptulose 1,7-bisphosphate D-glyceraldehyde-3-phosphate-lyase (rxn01334), EC 4.1.2.13
   Sedoheptulose 1,7-bisphosphate <-> Glycerone-phosphate + D-Erythrose4-phosphate  (cytosol)
   Genes: peg.1958

Murein hydrolase regulation and cell death
1. 2-Acetolactate carboxy-lyase (rxn02113), EC 4.1.1.5
   H+ + ALCTT -> CO2 + ACTN  (cytosol)
   Genes: (peg.2387) or (peg.2029)

Glu-tRNA(Gln) transamidation
1. L-Glutamate:tRNA(Glu) ligase (AMP-forming) (rxn06937), EC 6.1.1.24
   ATP + L-Glutamate + H+ + tRNA-Glu -> PPi + AMP + L-Glutamyl-tRNA-Glu  (cytosol)
   Genes: peg.494

Choline and Betaine Uptake and Betaine Biosynthesis
1. p-Cumic alcohol:NADP+ oxidoreductase (rxn01868), EC 1.2.1.8
   H2O + NADP + Betaine aldehyde <-> NADPH + 2 H+ + BET  (cytosol)
   Genes: peg.2397
2. p-cumic alcohol:NAD+ oxidoreductase (rxn01867), EC 1.2.1.8
   H2O + NAD + Betaine aldehyde <-> NADH + 2 H+ + BET  (cytosol)
   Genes: peg.2397

Phenylalanine synthesis
1. Chorismate pyruvatemutase (rxn01256), EC 5.4.99.5
   Chorismate -> Prephenate  (cytosol)
   Genes: peg.1516
2. Prephenate hydro-lyase (decarboxylating) (rxn01000), EC 4.2.1.91
   H+ + Prephenate -> H2O + CO2 + Phenylpyruvate  (cytosol)
   Genes: peg.1772

D-ribose utilization
1. ATP:D-ribose 5-phosphotransferase (rxn00772), EC 2.7.1.15
   ATP + D-Ribose <-> ADP + ribose-5-phosphate  (cytosol)
   Genes: peg.246
2. D-Ribose-5-phosphate ketol-isomerase (rxn00777), EC 5.3.1.6
   ribose-5-phosphate <-> D-Ribulose5-phosphate  (cytosol)
   Genes: peg.2143

Isoprenoid Biosynthesis
1. Dimethylallyl-diphosphate:isopentenyl-diphosphate (rxn01213), EC 2.5.1.10
   Isopentenyldiphosphate + DMAPP -> PPi + Geranyldiphosphate  (cytosol)
   Genes: peg.1404
2. Geranyl-diphosphate:isopentenyl-diphosphate geranyltrans-transferase (rxn01466), EC 2.5.1.10
   Isopentenyldiphosphate + Geranyldiphosphate -> PPi + Farnesyldiphosphate  (cytosol)
   Genes: peg.1404

Fermentations: Lactate
1. (R)-Lactate:NAD+ oxidoreductase (rxn00500), EC 1.1.1.28
   NAD + D-Lactate <-> NADH + Pyruvate + H+  (cytosol)
   Genes: peg.2316
2. (S)-Lactate:NAD+ oxidoreductase (rxn00499), EC 1.1.1.27
   NAD + L-Lactate <-> NADH + Pyruvate + H+  (cytosol)
   Genes: (peg.2388) or (peg.219)

Mannose Metabolism
1. D-Mannose-6-phosphate ketol-isomerase (rxn00559), EC 5.3.1.8
   D-mannose-6-phosphate <-> D-fructose-6-phosphate  (cytosol)
   Genes: (peg.2427) or (peg.1974)
2. D-Mannose 6-phosphate 1,6-phosphomutase (rxn01329), EC 5.4.2.8
   D-mannose-6-phosphate <-> D-Mannose1-phosphate  (cytosol)
   Genes: peg.2288

Inorganic Sulfur Assimilation
1. hydrogen-sulfide:NADP+ oxidoreductase (rxn00623), EC 1.8.2.2
   3 NADPH + 4 H+ + Sulfite -> 3 H2O + 3 NADP + H2S  (cytosol)
   Genes: peg.2405

N-linked Glycosylation in Bacteria
1. UDPglucose 4-epimerase (rxn00214), EC 5.1.3.2
   UDP-glucose <-> UDP-galactose  (cytosol)
   Genes: peg.111

D-gluconate and ketogluconates metabolism
1. ATP:D-Gluconate 6-phosphotransferase (rxn01275), EC 2.7.1.12
   ATP + GLCN <-> ADP + 6-Phospho-D-gluconate  (cytosol)
   Genes: peg.2298

One-carbon metabolism by tetrahydropterines
1. 5-Formyltetrahydrofolate cyclo-ligase (ADP-forming) (rxn01653), EC 6.3.3.2
   ATP + 5-Formyltetrahydrofolate -> ADP + Phosphate + 5-10-Methenyltetrahydrofolate  (cytosol)
   Genes: peg.1428

Ubiquinone Biosynthesis
1. rxn03397, EC 2.1.1.-
   S-Adenosyl-L-methionine + 2-Octaprenyl-6-methoxy-1,4-benzoquinone -> S-Adenosyl-homocysteine + H+ + 2-Octaprenyl-3-methyl-6-methoxy-1,4-benzoquinone  (cytosol)
   Genes: (peg.245) or (peg.1355)

Trehalose Uptake and Utilization
1. alpha,alpha-Trehalose-6-phosphate phosphoglucohydrolase (rxn00606), EC 3.2.1.93
   H2O + Trehalose 6-phosphate <-> D-Glucose + D-glucose-6-phosphate  (cytosol)
   Genes: peg.441

Serine-glyoxylate cycle
1. 5,10-Methenyltetrahydrofolate 5-hydrolase(decyclizing) (rxn01211), EC 6.3.4.3
   H2O + 5-10-Methenyltetrahydrofolate <-> H+ + 10-Formyltetrahydrofolate  (cytosol)
   Genes: peg.972

Propanediol utilization
1. acetyl-CoA:phosphate acetyltransferase (rxn00670), EC 2.3.1.8
   Phosphate + H+ + Propionyl-CoA <-> CoA + Propionyl phosphate  (cytosol)
   Genes: peg.550

Succinate dehydrogenase
1. Succinate:(acceptor) oxidoreductase (rxn00288), EC 1.3.99.1
   FAD + Succinate <-> Fumarate + FADH2  (cytosol)
   Genes: peg.1051 and peg.1052 and peg.1053 and peg.1051 and peg.1051 and peg.1052

Coenzyme B12 biosynthesis
1. S-Adenosyl-L-methionine:uroporphyrin-III C-methyltransferase (rxn02774), EC 1.3.1.76
   NAD + Precorrin 2 <-> NADH + H+ + Sirohydrochlorin  (cytosol)
   Genes: peg.2404

Chorismate Synthesis
1. Prephenate:NAD+ oxidoreductase(decarboxylating) (rxn01268), EC 1.3.1.43
   NAD + Prephenate -> NADH + CO2 + p-hydroxyphenylpyruvate  (cytosol)
   Genes: peg.1256

Aromatic amino acid degradation
1. rxn01203, EC 4.1.2.-
   2,4-Dihydroxyhept-2-enedioate -> Pyruvate + 4-Oxobutanoate  (cytosol)
   Genes: peg.106

Urea decomposition
1. Urea amidohydrolase (rxn00101), EC 3.5.1.5
   H2O + 2 H+ + Urea -> CO2 + 2 NH3  (cytosol)
   Genes: peg.2100 and peg.2101 and peg.2100 and peg.2100 and peg.2101 and peg.2102